One subsystem of AGORA2 Streptococcus mutans A19, a genome-scale metabolic model of Streptococcus mutans A19, version 2.01: 11 reactions and 11 genes.

1. acyl-carrier protein synthase, EC 2.7.8.7
   apoprotein + CoA -> acyl carrier protein + H+ + adenosine 3,5-bismonophosphate(4-)  (cytosol)
   Genes: SMU58_RS07010

2. Pantothenate Kinase, EC 2.7.1.33
   ATP + (R)-Pantothenate -> D-4-Phosphopantothenate + ADP + H+  (cytosol)
   Genes: SMU58_RS08260 or SMU58_RS08260

3. Phosphopantothenate-Cysteine Ligase, EC 6.3.2.-, 6.3.2.5
   D-4-Phosphopantothenate + ATP + L-cysteine -> N-((R)-4-Phosphopantothenoyl)-L-cysteine + AMP + H+ + Diphosphate  (cytosol)
   Genes: SMU58_RS08030

4. Phosphopantothenoylcysteine Decarboxylase, EC 4.1.1.36
   N-((R)-4-Phosphopantothenoyl)-L-cysteine + H+ -> CO2 + Pantetheine 4-phosphate  (cytosol)
   Genes: SMU58_RS08030 and (coaC or SMU58_RS08035)

5. Phosphopantetheine Adenylyltransferase (Ec 2.7.7.3)
   ATP + H+ + Pantetheine 4-phosphate -> Dephospho-CoA + Diphosphate  (cytosol)
   Genes: SMU58_RS03470

6. Dephospho Coenzyme A Kinase, EC 2.7.1.24
   ATP + Dephospho-CoA -> ADP + CoA + H+  (cytosol)
   Genes: coaE or SMU58_RS05955

7. ATP:Pantothenate 4-Phosphotransferase, EC 2.7.1.33
   ATP + pantetheine <-> ADP + H+ + Pantetheine 4-phosphate  (cytosol)
   Genes: SMU58_RS08260

8. (R)-4-Phosphopantothenate:L-Cysteine Ligase Ec:6.3.2.5
   D-4-Phosphopantothenate + CTP + L-cysteine -> N-((R)-4-Phosphopantothenoyl)-L-cysteine + CMP + H+ + Diphosphate  (cytosol)
   Genes: SMU58_RS08030

9. 2 dehydropantoate formaldehyde lyase 3 methyl 2 oxobutanoate forming
   2-Dehydropantoate <-> 3-methyl-2-oxobutanoate + formaldehyde  (cytosol)
   Genes: SMU58_RS00800

10. 3-methyl-2-oxobutanoate hydroxymethyltransferase, EC 2.1.2.11
   3-methyl-2-oxobutanoate + H2O + 5,10-Methylenetetrahydrofolate -> 2-Dehydropantoate + 5,6,7,8-Tetrahydrofolate  (cytosol)
   Genes: SMU58_RS00800

11. 2 dehydropantoate 2 reductase, EC 1.1.1.169
   2-Dehydropantoate + H+ + NADPH <-> NADP+ + (R)-Pantoate  (cytosol)
   Genes: SMU58_RS03900 or ilvC

Subsystem: CoA synthesis